One subsystem of R. opacus PD630 (LBLQMM/RhodococcusGSM), a genome-scale metabolic model of an organism or community that the file does not name: 23 reactions and 41 genes.
The model file names no subsystems; reactions are grouped by the subsystem or pathway that their identifiers have in BiGG, VMH, KEGG or MetaCyc, so a group may be only a fragment of its pathway.

- Ethanol + Nicotinamide adenine dinucleotide phosphate <-> Acetaldehyde + H+ + Nicotinamide adenine dinucleotide phosphate - reduced in the cytosol. Alcohol dehydrogenase (ethanol, NADP) (EC 1.1.1.1, 1.1.1.184, 1.1.1.2), encoded by WP_005250050.1 or WP_025433158.1.
- D-Glycerate 2-phosphate <-> H2O + Phosphoenolpyruvate in the cytosol. Enolase (EC 4.2.1.11), encoded by WP_005238851.1 or WP_080578231.1.
- ADP + H+ + Phosphoenolpyruvate -> ATP + Pyruvate in the cytosol. Pyruvate kinase (EC 2.7.1.40), encoded by WP_005247478.1.
- L-Lactate + Nicotinamide adenine dinucleotide <-> H+ + Nicotinamide adenine dinucleotide - reduced + Pyruvate in the cytosol. L-lactate dehydrogenase (EC 1.1.1.27), encoded by WP_005239478.1.
- Coenzyme A + Nicotinamide adenine dinucleotide + Pyruvate -> Acetyl-CoA + CO2 + Nicotinamide adenine dinucleotide - reduced in the cytosol. Pyruvate dehydrogenase (EC 1.2.1, 1.2.1.51, 1.2.4.1), encoded by WP_005243581.1 or WP_005250026.1 or (WP_005243581.1 and WP_005244823.1) or (WP_005250026.1 and WP_037181377.1) or (WP_005252807.1 and WP_025432670.1) or (WP_005249853.1 and WP_005252807.1 and WP_025432670.1) or (WP_005250026.1 and WP_005251816.1 and WP_037181377.1).
- ATP + H2O + Pyruvate -> AMP + 2 H+ + Phosphoenolpyruvate + Phosphate in the cytosol. Phosphoenolpyruvate synthase (EC 2.7.9.2), encoded by WP_005238880.1.
- Nicotinamide adenine dinucleotide + Dihydrolipolprotein -> H+ + Nicotinamide adenine dinucleotide - reduced + Lipoylprotein in the cytosol. Glycine-cleavage complex (EC 1.8.1.4), encoded by WP_005244823.1 or (WP_005238509.1 and WP_005239925.1).
- ATP + D-Glucose -> ADP + D-Glucose 6-phosphate + H+ in the cytosol. Hexokinase (D-glucose:ATP) (EC 2.7.1.1, 2.7.1.2), encoded by WP_005248548.1 or WP_005251402.1 or WP_025432958.1 or WP_025433212.1 or WP_037179861.1.
- D-Glucose 6-phosphate <-> D-Fructose 6-phosphate in the cytosol. Glucose-6-phosphate isomerase (EC 5.3.1.9), encoded by WP_005238524.1.
- D-Fructose 6-phosphate <-> Dihydroxyacetone + Glyceraldehyde 3-phosphate in the cytosol. Fructose 6-phosphate aldolase (EC 4.1.2), no gene assigned.
- D-Fructose 1,6-bisphosphate <-> Dihydroxyacetone phosphate + Glyceraldehyde 3-phosphate in the cytosol. Fructose-bisphosphate aldolase (EC 4.1.2.13), encoded by WP_005238434.1 or WP_025432019.1.
- Dihydroxyacetone phosphate <-> Glyceraldehyde 3-phosphate in the cytosol. Triose-phosphate isomerase (EC 5.3.1.1), encoded by WP_005241787.1 or WP_005249339.1.
- Glyceraldehyde 3-phosphate + Nicotinamide adenine dinucleotide + Phosphate <-> 3-Phospho-D-glyceroyl phosphate + H+ + Nicotinamide adenine dinucleotide - reduced in the cytosol. Glyceraldehyde-3-phosphate dehydrogenase (EC 1.2.1.12, 1.2.1.59), encoded by WP_005241784.1 or WP_005249698.1.
- 3-Phospho-D-glycerate + ATP <-> 3-Phospho-D-glyceroyl phosphate + ADP in the cytosol. Phosphoglycerate kinase (EC 2.7.2.3), encoded by WP_005241786.1.
- ATP + D-Fructose 6-phosphate -> ADP + D-Fructose 1,6-bisphosphate + H+ in the cytosol. Phosphofructokinase (EC 2.7.1.11), encoded by WP_005240365.1.
- D-Fructose 1,6-bisphosphate + H2O -> D-Fructose 6-phosphate + Phosphate in the cytosol. Fructose-bisphosphatase (EC 3.1.3.11), encoded by WP_005238998.1.
- GTP + Oxaloacetate -> CO2 + GDP + Phosphoenolpyruvate in the cytosol. PEPCK re (EC 4.1.1.32), encoded by WP_005243743.1.
- D-Glycerate 2-phosphate <-> 3-Phospho-D-glycerate in the cytosol. Phosphoglycerate mutase (EC 5.4.2.1, 5.4.2.11, 5.4.2.12), encoded by WP_005243070.1 or WP_005248767.1 or WP_025431648.1 or WP_179443232.1.
- Glycogen -> Branching glycogen in the cytosol. 1,4-alpha-glucan branching enzyme (glycogen -> bglycogen) (EC 2.4.1.18), encoded by WP_005248330.1.
- Branching glycogen -> Glycogen in the cytosol. Glycogen debranching enzyme (bglycogen -> glycogen) (EC 2.4.1.18), encoded by WP_025432864.1.
- Glycogen + Phosphate -> D-Glucose 1-phosphate in the cytosol. Glycogen phosphorylase, encoded by WP_005248330.1 or WP_025432976.1.
- ATP + D-Glucose 1-phosphate + H+ -> ADPglucose + Diphosphate in the cytosol. Glucose-1-phosphate adenylyltransferase (EC 2.7.7.27), encoded by WP_005239253.1.
- ADPglucose -> ADP + Glycogen + H+ in the cytosol. Glycogen synthase (ADPGlc) (EC 2.4.1.21), no gene assigned.

Subsystem: Glycolysis / Gluconeogenesis